# Cardiolipin Biosynthesis CL(13:0/i-14:0/a-17:0/i-24:0) (SMP0197580)

Organism: Homo sapiens
Category: Metabolite Pathway / Metabolic

## Summary
Cardiolipin (CL) is an important component of the inner mitochondrial membrane where it constitutes about 20% of the total lipid composition. It is essential for the optimal function of numerous enzymes that are involved in mitochondrial energy metabolism (Wikipedia). Cardiolipin biosynthesis occurs mainly in the mitochondria, but there also exists an alternative synthesis route for CDP-diacylglycerol that takes place in the endoplasmic reticulum. This second route may supplement this pathway. All membrane-localized enzymes are coloured dark green in the image. First, dihydroxyacetone phosphate (or glycerone phosphate) from glycolysis is used by the cytosolic enzyme glycerol-3-phosphate dehydrogenase [NAD(+)] to synthesize sn-glycerol 3-phosphate. Second, the mitochondrial outer membrane enzyme glycerol-3-phosphate acyltransferase esterifies an acyl-group to the sn-1 position of sn-glycerol 3-phosphate to form 1-acyl-sn-glycerol 3-phosphate (lysophosphatidic acid or LPA). Third, the enzyme 1-acyl-sn-glycerol-3-phosphate acyltransferase converts LPA into phosphatidic acid (PA or 1,2-diacyl-sn-glycerol 3-phosphate) by esterifying an acyl-group to the sn-2 position of the glycerol backbone. PA is then transferred to the inner mitochondrial membrane to continue cardiolipin synthesis. Fourth, magnesium-dependent phosphatidate cytidylyltransferase catalyzes the conversion of PA into CDP-diacylglycerol. Fifth, CDP-diacylglycerol--glycerol-3-phosphate 3-phosphatidyltransferase synthesizes phosphatidylglycerophosphate (PGP). Sixth, phosphatidylglycerophosphatase and protein-tyrosine phosphatase dephosphorylates PGP to form phosphatidylglycerol (PG). Last, cardiolipin synthase catalyzes the synthesis of cardiolipin by transferring a phosphatidyl group from a second CDP-diacylglycerol to PG. It requires a divalent metal cation cofactor.

## Proteins
Glycerol-3-phosphate dehydrogenase [NAD(+)], cytoplasmic (GPD1, P21695); 1-Acyl-sn-glycerol-3-phosphate acyltransferase epsilon (AGPAT5, Q9NUQ2); Phosphatidate cytidylyltransferase 2 (CDS2, O95674); CDP-diacylglycerol--glycerol-3-phosphate 3-phosphatidyltransferase, mitochondrial (PGS1, Q32NB8); Phosphatidylglycerophosphatase and protein-tyrosine phosphatase 1 (PTPMT1, Q8WUK0); Cardiolipin synthase (CRLS1, Q9UJA2); Glycerol-3-phosphate acyltransferase

## Genes in the diagram
GPAM

## Metabolites
CDP-DG(a-17:0/i-24:0); Coenzyme A; Cytidine monophosphate; Cytidine triphosphate; Dihydroxyacetone phosphate; Glycerol 3-phosphate; Hydrogen Ion; Isotetradecanoyl-CoA; NAD; NADH; PG(16:0/16:0); Phosphate; Pyrophosphate; Tridecanoyl-CoA; Water

## Reactions among these elements
1. Dihydroxyacetone phosphate + NADH => Glycerol 3-phosphate + NAD; enzyme: Glycerol-3-phosphate dehydrogenase [NAD(+)], cytoplasmic (GPD1)

## References
PMID 16678169, PMID 21173190, PMID 22409430, PMID 16460752, PMID 24549054, PMID 7772607, PMID 14702039, PMID 17974005